One subsystem of Path2Models BMID000000141616, a genome-scale metabolic model of Flavobacterium psychrophilum (strain JIP02/86 / ATCC 49511): 3 reactions and 6 genes.
The model assigns no subsystems; reactions are grouped by the KEGG pathway of their KEGG reaction, so a group may be only a fragment of its pathway. Arrows are two-way because the pipeline did not curate directions.

- acetoacetate + succinyl-CoA(5-) <-> acetoacetyl-CoA(4-) + succinate(2-) in the intracellular. succinyl-CoA:acetoacetate CoA-transferase (EC 2.8.3.5), encoded by FP0026 or FP0030.
- CoA + acetoacetyl-CoA(4-) <-> 2 acetyl-CoA(4-) in the intracellular. Acetyl-CoA:acetyl-CoA C-acetyltransferase (EC 2.3.1.16, 2.3.1.9), encoded by FP0770 or FP1586.
- acetoacetate + acetyl-CoA(4-) <-> (3S)-3-hydroxy-3-methylglutaryl-CoA(5-) in the intracellular. (S)-3-hydroxy-3-methylglutaryl-CoA acetoacetate-lyase (acetyl-CoA-forming) (EC 4.1.3.4), encoded by FP1821 or MetaCyc_GJEP_3189_MONOMER.

Subsystem: Synthesis and degradation of ketone bodies